Lysine Biosynthesis DAP Pathway in Haemophilus influenzae Rd KW20
Subsystem of Haemophilus_influenzae_Rd_KW20_SEED_model (yw595/SEED), a genome-scale metabolic model of Haemophilus influenzae Rd KW20. It holds 6 reactions and 6 genes.

1. N-Succinyl-LL-2,6-diaminoheptanedioate amidohydrolase, EC 3.5.1.18
   H2O + N-Succinyl-L-2,6-diaminopimelate ⇌ Succinate + LL-2,6-Diaminopimelate  (cytosol)
   Genes: peg.99

2. LL-2,6-Diaminoheptanedioate 2-epimerase, EC 5.1.1.7
   LL-2,6-Diaminopimelate ⇌ meso-2,6-Diaminopimelate  (cytosol)
   Genes: peg.718

3. meso-2,6-Diaminoheptanedioate carboxy-lyase, EC 4.1.1.20
   H+ + meso-2,6-Diaminopimelate → CO2 + L-Lysine  (cytosol)
   Genes: peg.695

4. Succinyl-CoA:2,3,4,5-tetrahydropyridine-2,6-dicarboxylate, EC 2.3.1.117
   H2O + Succinyl-CoA + tetrahydrodipicolinate ⇌ CoA + N-Succinyl-L-2-amino-6-oxopimelate  (cytosol)
   Genes: peg.1548

5. 2,3,4,5-Tetrahydrodipicolinate:NADP+ oxidoreductase, EC 1.3.1.26
   NADP + tetrahydrodipicolinate ⇌ NADPH + H+ + Dihydrodipicolinate  (cytosol)
   Genes: peg.1246

6. L-Aspartate-4-semialdehyde hydro-lyase (adding pyruvate and, EC 4.2.1.52
   Pyruvate + L-Aspartate4-semialdehyde → 2 H2O + H+ + Dihydrodipicolinate  (cytosol)
   Genes: peg.240

Genes: peg.99, peg.1548, peg.1246, peg.695, peg.718, peg.240